Organism: Saccharomyces cerevisiae S288C
Source: YMDB

Proteins:
Probable 1-acyl-sn-glycerol-3-phosphate acyltransferase (SLC1, YDL052C, P33333); Glycerol-3-phosphate O-acyltransferase 1 (GPT1, YBL011W, P32784); Glycerol-3-phosphate O-acyltransferase 2 (GPT2, YKR067W, P36148); Lysophospholipid acyltransferase (ALE1, YOR175C, Q08548); CDP-diacylglycerol--glycerol-3-phosphate 3-phosphatidyltransferase (PGS1, YCL004W, P25578); Phosphatidate cytidylyltransferase (CDS1, YBR029C, P38221); Cardiolipin synthase (CRD1, YDL142C, Q07560); Lipase 5 (TGL5, YOR081C, Q12043); Lipase 4 (TGL4, YKR089C, P36165); Phosphatidylglycerophosphatase GEP4, mitochondrial (GEP4, YHR100C, P38812); Taz1p (N1NWI7); Cld1p (N1P9W4); Mitochondrial distribution and morphology protein 35 (MDM35, YKL053C-A, O60200); Mitochondrial distribution and morphology protein 10 (MDM10, YAL010C, P18409); Maintenance of mitochondrial morphology protein 1 (MMM1, YLL006W, P41800); Mitochondrial distribution and morphology protein 34 (MDM34, YGL219C, P53083); Phosphatidate cytidylyltransferase, mitochondrial (TAM41, YGR046W, P53230); Protein UPS1, mitochondrial (UPS1, YLR193C, Q05776); Lysophosphatidic acid:oleoyl-CoA acyltransferase 1 (LOA1, YPR139C, Q06508); Mitochondrial distribution and morphology protein 12 (MDM12, YOL009C, Q92328)

Metabolites:
Coenzyme A; Glycerol 3-phosphate; Pyrophosphate; LPA(16:0/0:0); Cytidine triphosphate; Palmityl-CoA; Dihydroxyacetone phosphate; Cytidine monophosphate; NADPH; NADP; hexadec-2-enoyl-CoA; palmitoyl-CoA; hydron; water; phosphate; PA(16:0/16:1(9Z)); CL(12:0/14:1(9Z)/18:1(11Z)/24:0); 1-MLCL(0:0/16:0/16:0/16:0); 2-MLCL(16:0/16:0/16:0/0:0); CDP-DG(12:0/14:1(9Z)); CDP-DG(18:1(11Z)/24:0); PA(12:0/14:1(9Z)); PGP(16:0/16:0); PG(16:0/16:0); Glycerone phosphate

Reactions of these enzymes among the pathway's metabolites:
1. PA(12:0/14:1(9Z)) + Hydrogen Ion + Cytidine triphosphate => Pyrophosphate + CDP-DG(12:0/14:1(9Z)); enzyme: Phosphatidate cytidylyltransferase (CDS1), Phosphatidate cytidylyltransferase, mitochondrial (TAM41)
2. CDP-DG(12:0/14:1(9Z)) + Glycerol 3-phosphate => PGP(16:0/16:0) + Hydrogen Ion + Cytidine monophosphate; enzyme: CDP-diacylglycerol--glycerol-3-phosphate 3-phosphatidyltransferase (PGS1)
3. PGP(16:0/16:0) + water => phosphate + PG(16:0/16:0); enzyme: Phosphatidylglycerophosphatase GEP4, mitochondrial (GEP4)
4. PG(16:0/16:0) + CDP-DG(18:1(11Z)/24:0) => Cytidine monophosphate + Hydrogen Ion + CL(12:0/14:1(9Z)/18:1(11Z)/24:0); enzyme: Cardiolipin synthase (CRD1)
5. CL(12:0/14:1(9Z)/18:1(11Z)/24:0) => 1-MLCL(0:0/16:0/16:0/16:0); enzyme: Cld1p (N1P9W4)
6. 2-MLCL(16:0/16:0/16:0/0:0) => CL(12:0/14:1(9Z)/18:1(11Z)/24:0); enzyme: Taz1p (N1NWI7)

Pathway: Cardiolipin Biosynthesis CL(12:0/14:1(9Z)/18:1(11Z)/24:0) (PW006722)